AGORA2 Staphylococcus aureus M0197: Ubiquinone and other terpenoid-quinone biosynthesis
Organism: Staphylococcus aureus M0197
24 reactions and 12 genes.

1. Hydroxybenzoate octaprenyltransferase, EC 2.5.1.39
   4-hydroxybenzoate + all-trans-Octaprenyl diphosphate -> 3-Octaprenyl-4-hydroxybenzoate + Diphosphate  (cytosol)

2. Octaprenyl-hydroxybenzoate decarboxylase, EC 4.1.1.-
   3-Octaprenyl-4-hydroxybenzoate + proton -> 2-Octaprenylphenol + Carbon dioxide  (cytosol)

3. 2-Octaprenylphenol hydroxylase (anaerobic)
   2-Octaprenylphenol + 2 ATP + 3 Water + Nicotinamide adenine dinucleotide -> 2-Octaprenyl-6-hydroxyphenol + 2 ADP + 3 proton + Nicotinamide adenine dinucleotide - reduced + 2 hydrogenphosphate  (cytosol)

4. 2-octaprenyl-6-hydroxyphenol methylase, EC 2.1.1.222, 2.1.1.64
   2-Octaprenyl-6-hydroxyphenol + S-Adenosyl-L-methionine -> 2-Octaprenyl-6-methoxyphenol + S-Adenosyl-L-homocysteine + proton  (cytosol)

5. 2-octaprenyl-6-methoxyphenol hydroxylase (anaerobic), EC 1.14.13.-
   2-Octaprenyl-6-methoxyphenol + 2 ATP + 3 Water + Nicotinamide adenine dinucleotide -> 2-Octaprenyl-6-methoxy-1,4-benzoquinol + 2 ADP + 3 proton + Nicotinamide adenine dinucleotide - reduced + 2 hydrogenphosphate  (cytosol)

6. 2-Octaprenyl-6-methoxy-benzoquinol methylase, EC 2.1.1.201
   2-Octaprenyl-6-methoxy-1,4-benzoquinol + S-Adenosyl-L-methionine -> 2-Octaprenyl-3-methyl-6-methoxy- 1,4-benzoquinol + S-Adenosyl-L-homocysteine + proton  (cytosol)

7. 2-Octaprenyl-3-methyl-6-methoxy-1,4-benzoquinol hydroxylase (anaerobic), EC 1.14.13.-
   2-Octaprenyl-3-methyl-6-methoxy- 1,4-benzoquinol + 2 ATP + 3 Water + Nicotinamide adenine dinucleotide -> 2-Octaprenyl-3-methyl-5-hydroxy-6-methoxy-1,4-benzoquinol + 2 ADP + 3 proton + Nicotinamide adenine dinucleotide - reduced + 2 hydrogenphosphate  (cytosol)

8. 3-Dimethylubiquinonol 3-methyltransferase, EC 2.1.1.64
   2-Octaprenyl-3-methyl-5-hydroxy-6-methoxy-1,4-benzoquinol + S-Adenosyl-L-methionine -> S-Adenosyl-L-homocysteine + proton + Ubiquinol-8  (cytosol)

9. S-adenosylmethione,2-demthylmenaquinone methyltransferase (menaquinone 7)
   S-Adenosyl-L-homocysteine + Menaquinol 7 + Nicotinamide adenine dinucleotide phosphate -> 2-Demethylmenaquinone 7 + S-Adenosyl-L-methionine + Nicotinamide adenine dinucleotide phosphate - reduced  (cytosol)

10. 1,4-dihydroxy-2-naphthoate polyprenyltransferase, EC 2.5.1.74
   2-Demethylmenaquinone 7 + Carbon dioxide + Nicotinamide adenine dinucleotide - reduced + Diphosphate -> 1,4-Dihydroxy-2-naphthoate + all-trans-Heptaprenyl diphosphate + Nicotinamide adenine dinucleotide  (cytosol)

11. 1,4-dihydroxy-2-naphthoate octaprenyltransferase
   1,4-Dihydroxy-2-naphthoate + all-trans-Octaprenyl diphosphate -> 2-Demethylmenaquinone 8 + Carbon dioxide + proton + Diphosphate  (cytosol)
   Genes: 1157015.3.1692.peg

12. S-adenosylmethione:2-demthylmenaquinone methyltransferase (menaquinone 8)
   2-Demethylmenaquinone 8 + S-Adenosyl-L-methionine <-> S-Adenosyl-L-homocysteine + proton + Menaquinone 8  (cytosol)
   Genes: 1157015.3.971.peg or 1157015.3.2203.peg

13. 1,4-dihydroxy-2-naphthoate octaprenyltransferase, EC 2.5.1.74
   1,4-Dihydroxy-2-naphthoate + proton + all-trans-Octaprenyl diphosphate -> 2-Demethylmenaquinol 8 + Carbon dioxide + Diphosphate  (cytosol)

14. S-adenosylmethione:2-demthylmenaquinole methyltransferase (menaquinone 8), EC 2.1.1.163
   2-Demethylmenaquinol 8 + S-Adenosyl-L-methionine -> S-Adenosyl-L-homocysteine + proton + Menaquinol 8  (cytosol)

15. 2 succinyl 6 hydroxy 2 4 cyclohexadiene 1 carboxylate synthase, EC 4.2.99.20, 2.2.1.9
   2-Oxoglutarate + proton + Isochorismate <-> 2-Succinyl-6-hydroxy-2,4-cyclohexadiene-1-carboxylate + Carbon dioxide + Pyruvate  (cytosol)

16. O-succinylbenzoate-CoA synthase, EC 4.2.1.-
   2-Succinyl-6-hydroxy-2,4-cyclohexadiene-1-carboxylate -> Water + o-Succinylbenzoate  (cytosol)
   Genes: 1157015.3.2559.peg

17. o-succinylbenzoate-CoA ligase, EC 6.2.1.26
   ATP + Coenzyme A + o-Succinylbenzoate -> AMP + Diphosphate + O-Succinylbenzoyl-CoA  (cytosol)
   Genes: 1157015.3.2560.peg

18. 1,4-dihydroxy-2-naphthoyl-CoA synthase
   proton + O-Succinylbenzoyl-CoA -> 1,4-Dihydroxy-2-naphthoyl-CoA + Water  (cytosol)
   Genes: SWY_RS12715

19. 1,4-dihydroxy-2-naphthoyl-CoA hydrolase
   1,4-Dihydroxy-2-naphthoyl-CoA + Water -> Coenzyme A + 1,4-Dihydroxy-2-naphthoate + proton  (cytosol)
   Genes: 1157015.3.1597.peg

20. naphthoate synthase, EC 4.1.3.36
   O-Succinylbenzoyl-CoA -> Coenzyme A + 1,4-Dihydroxy-2-naphthoate  (cytosol)
   Genes: 1157015.3.1696.peg

21. 4-hydroxybenzoate:pyruvate ligase, reversible
   4-hydroxybenzoate + Pyruvate <-> chorismate  (cytosol)

22. isochorismate synthase, EC 5.4.99.6
   chorismate <-> Isochorismate  (cytosol)
   Genes: 1157015.3.1693.peg

23. 2-succinyl-5-enolpyruvyl-6-hydroxy-3-cyclohexene-1-carboxylic-acid synthase, EC 2.2.1.9
   2-Oxoglutarate + proton + Isochorismate -> 2-Succinyl-5-enolpyruvyl-6-hydroxy-3-cyclohexene-1-carboxylate + Carbon dioxide  (cytosol)
   Genes: 1157015.3.1694.peg

24. 2-succinyl-6-hydroxy-2,4-cyclohexadiene-1-carboxylate synthase, EC 4.2.99.20
   2-Succinyl-5-enolpyruvyl-6-hydroxy-3-cyclohexene-1-carboxylate -> 2-Succinyl-6-hydroxy-2,4-cyclohexadiene-1-carboxylate + Pyruvate  (cytosol)
   Genes: 1157015.3.1695.peg or 1157015.3.2066.peg

Genes: 1157015.3.971.peg, 1157015.3.2203.peg, 1157015.3.1692.peg, SWY_RS12715, 1157015.3.1693.peg, 1157015.3.1597.peg, 1157015.3.1696.peg, 1157015.3.1694.peg, 1157015.3.1695.peg, 1157015.3.2066.peg, 1157015.3.2560.peg, 1157015.3.2559.peg